irreversible_cochliobolus_maize_leaf_community (niazchebuet/mazie_CH): Glycerolipid metabolism (part 1 of 2)
Organism: an organism or community that the file does not name
67 reactions and 54 genes.
The model file names no subsystems; reactions are grouped by the subsystem or pathway that their identifiers have in BiGG, VMH, KEGG or MetaCyc, so a group may be only a fragment of its pathway.

- ATP + Glycerone; Dihydroxyacetone → ADP + Glycerone phosphate in the cytosol. Glycerone kinase (EC 2.7.1.29), encoded by 363746. Rhea 15773, 15774; KEGG R01011; MetaNetX MNXR97361.
- 0.022 Dodecanoyl-[acyl-carrier protein] + 0.031 Tetradecanoyl-[acyl-carrier protein] + 0.022 Tetradecenoyl-[acyl-carrier protein] + 0.214 Hexadecanoyl-[acyl-carrier protein] + 0.045 Palmitoyl-[acyl-carrier protein] + 0.016 Hexadecadienoyl-[acyl-carrier protein] + 0.045 Heptadecanoic acid-[acyl-carrier protein] + 0.08 Octadecanoyl-[acyl-carrier protein] + 0.2 Octadecenoyl-[acyl-carrier protein] + 0.183 Octadecadienoyl-[acyl-carrier protein] + 0.081 Octadecatrienoic acid-[acyl-carrier protein] + 0.061 Eicosanoyl-[acyl-carrier protein] + 1-acyl-sn-glycerol-3-phosphate used for phosphatidylserine → Phosphatidate used for phosphatidylserine + Acyl-carrier protein in the cytosol. 1-acylglycerol-3-phosphate acyltransferase (EC 2.3.1.51), no gene assigned. MetaNetX MNXR95561, MNXR95564.
- 0.03 Dodecanoyl-[acyl-carrier protein] + 0.015 Tetradecanoyl-[acyl-carrier protein] + 0.011 Tetradecenoyl-[acyl-carrier protein] + 0.001 Pentadecanoic acid-[acyl-carrier protein] + 0.24 Hexadecanoyl-[acyl-carrier protein] + 0.046 Palmitoyl-[acyl-carrier protein] + 0.039 Hexadecadienoyl-[acyl-carrier protein] + 0.041 Heptadecanoic acid-[acyl-carrier protein] + 0.093 Octadecanoyl-[acyl-carrier protein] + 0.135 Octadecenoyl-[acyl-carrier protein] + 0.282 Octadecadienoyl-[acyl-carrier protein] + 0.065 Octadecatrienoic acid-[acyl-carrier protein] + 0.002 Eicosanoyl-[acyl-carrier protein] + 1-acyl-sn-glycerol-3-phosphate used for phosphatidylethanolamine → Phosphatidate used for phosphatidylethanolamine + Acyl-carrier protein in the cytosol. 1-acylglycerol-3-phosphate acyltransferase (EC 2.3.1.51), no gene assigned. MetaNetX MNXR95561, MNXR95564.
- 0.01 Dodecanoyl-[acyl-carrier protein] + 0.044 Tetradecanoyl-[acyl-carrier protein] + 0.077 Tetradecenoyl-[acyl-carrier protein] + 0.224 Hexadecanoyl-[acyl-carrier protein] + 0.039 Palmitoyl-[acyl-carrier protein] + 0.018 Hexadecadienoyl-[acyl-carrier protein] + 0.048 Heptadecanoic acid-[acyl-carrier protein] + 0.068 Octadecanoyl-[acyl-carrier protein] + 0.131 Octadecenoyl-[acyl-carrier protein] + 0.308 Octadecadienoyl-[acyl-carrier protein] + 0.021 Octadecatrienoic acid-[acyl-carrier protein] + 0.012 Eicosanoyl-[acyl-carrier protein] + 1-acyl-sn-glycerol-3-phosphate used for phosphatidylcholine → Phosphatidate used for phosphatidylcholine + Acyl-carrier protein in the cytosol. 1-acylglycerol-3-phosphate acyltransferase (EC 2.3.1.51), no gene assigned. MetaNetX MNXR95561, MNXR95564.
- 0.024 Dodecanoyl-[acyl-carrier protein] + 0.032 Tetradecanoyl-[acyl-carrier protein] + 0.017 Tetradecenoyl-[acyl-carrier protein] + 0.232 Hexadecanoyl-[acyl-carrier protein] + 0.027 Palmitoyl-[acyl-carrier protein] + 0.009 Hexadecadienoyl-[acyl-carrier protein] + 0.017 Heptadecanoic acid-[acyl-carrier protein] + 0.081 Octadecanoyl-[acyl-carrier protein] + 0.124 Octadecenoyl-[acyl-carrier protein] + 0.326 Octadecadienoyl-[acyl-carrier protein] + 0.111 Octadecatrienoic acid-[acyl-carrier protein] + 1-acyl-sn-glycerol-3-phosphate used for cardiolipin → Phosphatidate used for cardiolipin + Acyl-carrier protein in the cytosol. 1-acylglycerol-3-phosphate acyltransferase (EC 2.3.1.51), no gene assigned. MetaNetX MNXR95561, MNXR95564.
- 0.074 Hexadecanoyl-[acyl-carrier protein] + 0.222 Octadecenoyl-[acyl-carrier protein] + 0.704 Octadecadienoyl-[acyl-carrier protein] + Monoacylglycerol-3-phosphate (for Sterolesters) → 1,2-diacyl-sn-glycerol 3-phosphate (for Sterolesters) + Acyl-carrier protein in the cytosol. 1-acylglycerol-3-phosphate O-acyltransferase (EC 2.3.1.51), no gene assigned. MetaNetX MNXR95561, MNXR95564.
- 0.024 Dodecanoyl-[acyl-carrier protein] + 0.013 Tetradecanoyl-[acyl-carrier protein] + 0.012 Tetradecenoyl-[acyl-carrier protein] + 0.002 Pentadecanoic acid-[acyl-carrier protein] + 0.154 Hexadecanoyl-[acyl-carrier protein] + 0.02 Palmitoyl-[acyl-carrier protein] + 0.008 Hexadecadienoyl-[acyl-carrier protein] + 0.002 Heptadecanoic acid-[acyl-carrier protein] + 0.026 Octadecanoyl-[acyl-carrier protein] + 0.374 Octadecenoyl-[acyl-carrier protein] + 0.327 Octadecadienoyl-[acyl-carrier protein] + 0.032 Octadecatrienoic acid-[acyl-carrier protein] + 0.006 Eicosanoyl-[acyl-carrier protein] + Monoacylglycerol-3-Phosphate → Phosphatidic acid + Acyl-carrier protein in the cytosol. Glycerol-3-phosphate O-acyltransferase (EC 2.3.1.51), no gene assigned. MetaNetX MNXR95561, MNXR95564.
- Glycerol + ATP → ADP + Glycerol-3P in the nucleus. ATP glycerol 3-phosphotransferase, encoded by GRMZM2G023163.
- Glycerol-3P + Fatty-Acyl-CoA → CoA + 1-Acyl-Sn-Glycerol 3-Phosphate in the compartment p. acyl-CoA sn-glycerol-3-phosphate 1-O-acyltransferase, no gene assigned.
- Acyl-CoA + 1-Acyl-Sn-Glycerol 3-Phosphate → CoA + L-Phosphatidate in the compartment p. acyl-CoA 1-acyl-sn-glycerol-3-phosphate 2-O-acyltransferase (rev), encoded by GRMZM2G033926.
- H2O + L-Phosphatidate → Diacylglycerol + Orthophosphate in the compartment p. 1,2-diacyl-sn-glycerol 3-phosphate phosphohydrolase, encoded by GRMZM2G174343 or GRMZM2G077187 or GRMZM2G174343 or GRMZM2G024615 or GRMZM2G174343 or GRMZM2G061568 or GRMZM2G174343 or GRMZM2G024144 or GRMZM2G174343 or GRMZM2G050658 or GRMZM2G174343 or GRMZM2G447433 or GRMZM2G077187 or GRMZM2G024615 or GRMZM2G077187 or GRMZM2G061568 or GRMZM2G077187 or GRMZM2G024144 or GRMZM2G077187 or GRMZM2G050658 or GRMZM2G077187 or GRMZM2G447433 or GRMZM2G024615 or GRMZM2G061568 or GRMZM2G024615 or GRMZM2G024144 or GRMZM2G024615 or GRMZM2G050658 or GRMZM2G024615 or GRMZM2G447433 or GRMZM2G061568 or GRMZM2G024144 or GRMZM2G061568 or GRMZM2G050658 or GRMZM2G061568 or GRMZM2G447433 or GRMZM2G024144 or GRMZM2G050658 or GRMZM2G024144 or GRMZM2G447433 or GRMZM2G050658 or GRMZM2G447433.
- Diacylglycerol + ATP → ADP + L-Phosphatidate in the compartment p. ATP 1,2-diacylglycerol 3-phosphotransferase, encoded by GRMZM2G109783.
- CoA + L-Phosphatidate → Acyl-CoA + 1-Acyl-Sn-Glycerol 3-Phosphate in the compartment p. acyl-CoA 1-acyl-sn-glycerol-3-phosphate 2-O-acyltransferase (fwd), encoded by GRMZM2G033926.
- Diacylglycerol + Acyl-CoA → CoA + Triacylglycerol in the compartment p. acyl-CoA 1,2-diacyl-sn-glycerol O-acyltransferase, encoded by GRMZM2G050641 or GRMZM2G088291 or GRMZM2G050641 or GRMZM2G095763 or GRMZM2G050641 or dgat1 or GRMZM2G050641 or GRMZM2G130749 or GRMZM2G050641 or GRMZM2G305809 or GRMZM2G050641 or GRMZM5G872443 or GRMZM2G050641 or GRMZM2G042356 or GRMZM2G050641 or GRMZM2G077375 or GRMZM2G050641 or GRMZM2G061885 or GRMZM2G088291 or GRMZM2G095763 or GRMZM2G088291 or dgat1 or GRMZM2G088291 or GRMZM2G130749 or GRMZM2G088291 or GRMZM2G305809 or GRMZM2G088291 or GRMZM5G872443 or GRMZM2G088291 or GRMZM2G042356 or GRMZM2G088291 or GRMZM2G077375 or GRMZM2G088291 or GRMZM2G061885 or GRMZM2G095763 or dgat1 or GRMZM2G095763 or GRMZM2G130749 or GRMZM2G095763 or GRMZM2G305809 or GRMZM2G095763 or GRMZM5G872443 or GRMZM2G095763 or GRMZM2G042356 or GRMZM2G095763 or GRMZM2G077375 or GRMZM2G095763 or GRMZM2G061885 or dgat1 or GRMZM2G130749 or dgat1 or GRMZM2G305809 or dgat1 or GRMZM5G872443 or dgat1 or GRMZM2G042356 or dgat1 or GRMZM2G077375 or dgat1 or GRMZM2G061885 or GRMZM2G130749 or GRMZM2G305809 or GRMZM2G130749 or GRMZM5G872443 or GRMZM2G130749 or GRMZM2G042356 or GRMZM2G130749 or GRMZM2G077375 or GRMZM2G130749 or GRMZM2G061885 or GRMZM2G305809 or GRMZM5G872443 or GRMZM2G305809 or GRMZM2G042356 or GRMZM2G305809 or GRMZM2G077375 or GRMZM2G305809 or GRMZM2G061885 or GRMZM5G872443 or GRMZM2G042356 or GRMZM5G872443 or GRMZM2G077375 or GRMZM5G872443 or GRMZM2G061885 or GRMZM2G042356 or GRMZM2G077375 or GRMZM2G042356 or GRMZM2G061885 or GRMZM2G077375 or GRMZM2G061885.
- UDP-Alpha-D-Galactose + Diacylglycerol → UDP + 1,2-Diacyl-3-Beta-D-Galactosyl-Sn-Glycerol in the compartment p. UDP-alpha-D-galactose 1,2-diacyl-sn-glycerol 3-beta-D-galactosyltransferase, encoded by GRMZM2G178892 or GRMZM2G142873.
- UDP-Alpha-D-Galactose + 1,2-Diacyl-3-Beta-D-Galactosyl-Sn-Glycerol → UDP + Digalactosyl-Diacylglycerol in the compartment p. UDP-alpha-D-galactose 1,2-diacyl-3-beta-D-galactosyl-sn-glycerol 6-alpha-D-galactosyltransferase, encoded by GRMZM2G098667 or GRMZM2G031647 or GRMZM2G160452 or AC233887.1_FG006 or GRMZM2G092588 or GRMZM2G100766 or GRMZM2G175453 or AC233887.1_FGP006 or GRMZM2G002043.
- H2O + Digalactosyl-Diacylglycerol → 1,2-Diacyl-3-Beta-D-Galactosyl-Sn-Glycerol + D-Galactose in the compartment p. Digalactosyl-diacylglycerol galactohydrolase, encoded by GRMZM2G053554.
- Diacylglycerol + Phosphatidylcholine → Triacylglycerol + 1-Acyl-Sn-Glycero-3-Phosphocholine in the compartment p. Phospholipid 1,2-diacyl-sn-glycerol O-acyltransferase, no gene assigned.
- Diacylglycerol + UDP-6-Sulfoquinovose → UDP + Sulfoquinovosyldiacylglycerol in the compartment p. UDP-sulfoquinovose diacylglycerol alpha-D-sulfoquinovosyltransferase, encoded by GRMZM2G430680 or GRMZM2G021422 or GRMZM2G430680 or GRMZM2G404762 or GRMZM2G430680 or GRMZM2G051262 or GRMZM2G430680 or GRMZM2G068378 or GRMZM2G430680 or GRMZM2G068710 or GRMZM2G430680 or GRMZM2G075265 or GRMZM2G430680 or GRMZM2G130046 or GRMZM2G430680 or GRMZM2G100652 or GRMZM2G430680 or GRMZM2G056036 or GRMZM2G430680 or GRMZM2G000937 or GRMZM2G430680 or GRMZM2G048762 or GRMZM2G430680 or GRMZM2G023884 or GRMZM2G021422 or GRMZM2G404762 or GRMZM2G021422 or GRMZM2G051262 or GRMZM2G021422 or GRMZM2G068378 or GRMZM2G021422 or GRMZM2G068710 or GRMZM2G021422 or GRMZM2G075265 or GRMZM2G021422 or GRMZM2G130046 or GRMZM2G021422 or GRMZM2G100652 or GRMZM2G021422 or GRMZM2G056036 or GRMZM2G021422 or GRMZM2G000937 or GRMZM2G021422 or GRMZM2G048762 or GRMZM2G021422 or GRMZM2G023884 or GRMZM2G404762 or GRMZM2G051262 or GRMZM2G404762 or GRMZM2G068378 or GRMZM2G404762 or GRMZM2G068710 or GRMZM2G404762 or GRMZM2G075265 or GRMZM2G404762 or GRMZM2G130046 or GRMZM2G404762 or GRMZM2G100652 or GRMZM2G404762 or GRMZM2G056036 or GRMZM2G404762 or GRMZM2G000937 or GRMZM2G404762 or GRMZM2G048762 or GRMZM2G404762 or GRMZM2G023884 or GRMZM2G051262 or GRMZM2G068378 or GRMZM2G051262 or GRMZM2G068710 or GRMZM2G051262 or GRMZM2G075265 or GRMZM2G051262 or GRMZM2G130046 or GRMZM2G051262 or GRMZM2G100652 or GRMZM2G051262 or GRMZM2G056036 or GRMZM2G051262 or GRMZM2G000937 or GRMZM2G051262 or GRMZM2G048762 or GRMZM2G051262 or GRMZM2G023884 or GRMZM2G068378 or GRMZM2G068710 or GRMZM2G068378 or GRMZM2G075265 or GRMZM2G068378 or GRMZM2G130046 or GRMZM2G068378 or GRMZM2G100652 or GRMZM2G068378 or GRMZM2G056036 or GRMZM2G068378 or GRMZM2G000937 or GRMZM2G068378 or GRMZM2G048762 or GRMZM2G068378 or GRMZM2G023884 or GRMZM2G068710 or GRMZM2G075265 or GRMZM2G068710 or GRMZM2G130046 or GRMZM2G068710 or GRMZM2G100652 or GRMZM2G068710 or GRMZM2G056036 or GRMZM2G068710 or GRMZM2G000937 or GRMZM2G068710 or GRMZM2G048762 or GRMZM2G068710 or GRMZM2G023884 or GRMZM2G075265 or GRMZM2G130046 or GRMZM2G075265 or GRMZM2G100652 or GRMZM2G075265 or GRMZM2G056036 or GRMZM2G075265 or GRMZM2G000937 or GRMZM2G075265 or GRMZM2G048762 or GRMZM2G075265 or GRMZM2G023884 or GRMZM2G130046 or GRMZM2G100652 or GRMZM2G130046 or GRMZM2G056036 or GRMZM2G130046 or GRMZM2G000937 or GRMZM2G130046 or GRMZM2G048762 or GRMZM2G130046 or GRMZM2G023884 or GRMZM2G100652 or GRMZM2G056036 or GRMZM2G100652 or GRMZM2G000937 or GRMZM2G100652 or GRMZM2G048762 or GRMZM2G100652 or GRMZM2G023884 or GRMZM2G056036 or GRMZM2G000937 or GRMZM2G056036 or GRMZM2G048762 or GRMZM2G056036 or GRMZM2G023884 or GRMZM2G000937 or GRMZM2G048762 or GRMZM2G000937 or GRMZM2G023884 or GRMZM2G048762 or GRMZM2G023884.
- Glycerol-3P + Fatty-Acyl-CoA → CoA + 1-Acyl-Sn-Glycerol 3-Phosphate in the q. acyl-CoA sn-glycerol-3-phosphate 1-O-acyltransferase, no gene assigned.
- Acyl-CoA + 1-Acyl-Sn-Glycerol 3-Phosphate → CoA + L-Phosphatidate in the q. acyl-CoA 1-acyl-sn-glycerol-3-phosphate 2-O-acyltransferase (rev), encoded by GRMZM2G033926.
- H2O + L-Phosphatidate → Diacylglycerol + Orthophosphate in the q. 1,2-diacyl-sn-glycerol 3-phosphate phosphohydrolase, encoded by GRMZM2G174343 or GRMZM2G077187 or GRMZM2G174343 or GRMZM2G024615 or GRMZM2G174343 or GRMZM2G061568 or GRMZM2G174343 or GRMZM2G024144 or GRMZM2G174343 or GRMZM2G050658 or GRMZM2G174343 or GRMZM2G447433 or GRMZM2G077187 or GRMZM2G024615 or GRMZM2G077187 or GRMZM2G061568 or GRMZM2G077187 or GRMZM2G024144 or GRMZM2G077187 or GRMZM2G050658 or GRMZM2G077187 or GRMZM2G447433 or GRMZM2G024615 or GRMZM2G061568 or GRMZM2G024615 or GRMZM2G024144 or GRMZM2G024615 or GRMZM2G050658 or GRMZM2G024615 or GRMZM2G447433 or GRMZM2G061568 or GRMZM2G024144 or GRMZM2G061568 or GRMZM2G050658 or GRMZM2G061568 or GRMZM2G447433 or GRMZM2G024144 or GRMZM2G050658 or GRMZM2G024144 or GRMZM2G447433 or GRMZM2G050658 or GRMZM2G447433.
- Diacylglycerol + ATP → ADP + L-Phosphatidate in the q. ATP 1,2-diacylglycerol 3-phosphotransferase, encoded by GRMZM2G109783.
- CoA + L-Phosphatidate → Acyl-CoA + 1-Acyl-Sn-Glycerol 3-Phosphate in the q. acyl-CoA 1-acyl-sn-glycerol-3-phosphate 2-O-acyltransferase (fwd), encoded by GRMZM2G033926.
- Diacylglycerol + Acyl-CoA → CoA + Triacylglycerol in the q. acyl-CoA 1,2-diacyl-sn-glycerol O-acyltransferase, encoded by GRMZM2G050641 or GRMZM2G088291 or GRMZM2G050641 or GRMZM2G095763 or GRMZM2G050641 or dgat1 or GRMZM2G050641 or GRMZM2G130749 or GRMZM2G050641 or GRMZM2G305809 or GRMZM2G050641 or GRMZM5G872443 or GRMZM2G050641 or GRMZM2G042356 or GRMZM2G050641 or GRMZM2G077375 or GRMZM2G050641 or GRMZM2G061885 or GRMZM2G088291 or GRMZM2G095763 or GRMZM2G088291 or dgat1 or GRMZM2G088291 or GRMZM2G130749 or GRMZM2G088291 or GRMZM2G305809 or GRMZM2G088291 or GRMZM5G872443 or GRMZM2G088291 or GRMZM2G042356 or GRMZM2G088291 or GRMZM2G077375 or GRMZM2G088291 or GRMZM2G061885 or GRMZM2G095763 or dgat1 or GRMZM2G095763 or GRMZM2G130749 or GRMZM2G095763 or GRMZM2G305809 or GRMZM2G095763 or GRMZM5G872443 or GRMZM2G095763 or GRMZM2G042356 or GRMZM2G095763 or GRMZM2G077375 or GRMZM2G095763 or GRMZM2G061885 or dgat1 or GRMZM2G130749 or dgat1 or GRMZM2G305809 or dgat1 or GRMZM5G872443 or dgat1 or GRMZM2G042356 or dgat1 or GRMZM2G077375 or dgat1 or GRMZM2G061885 or GRMZM2G130749 or GRMZM2G305809 or GRMZM2G130749 or GRMZM5G872443 or GRMZM2G130749 or GRMZM2G042356 or GRMZM2G130749 or GRMZM2G077375 or GRMZM2G130749 or GRMZM2G061885 or GRMZM2G305809 or GRMZM5G872443 or GRMZM2G305809 or GRMZM2G042356 or GRMZM2G305809 or GRMZM2G077375 or GRMZM2G305809 or GRMZM2G061885 or GRMZM5G872443 or GRMZM2G042356 or GRMZM5G872443 or GRMZM2G077375 or GRMZM5G872443 or GRMZM2G061885 or GRMZM2G042356 or GRMZM2G077375 or GRMZM2G042356 or GRMZM2G061885 or GRMZM2G077375 or GRMZM2G061885.
- H2O + Triacylglycerol → Diacylglycerol + Fatty Acid in the q. Triacylglycerol acylhydrolase, encoded by ACG44547.
- Fatty Acid + Glycerol → Triacylglycerol in the q. Glycerol acylhydrolase, encoded by NP_043092.
- UDP-Alpha-D-Galactose + Diacylglycerol → UDP + 1,2-Diacyl-3-Beta-D-Galactosyl-Sn-Glycerol in the q. UDP-alpha-D-galactose 1,2-diacyl-sn-glycerol 3-beta-D-galactosyltransferase, encoded by GRMZM2G178892 or GRMZM2G142873.
- UDP-Alpha-D-Galactose + 1,2-Diacyl-3-Beta-D-Galactosyl-Sn-Glycerol → UDP + Digalactosyl-Diacylglycerol in the q. UDP-alpha-D-galactose 1,2-diacyl-3-beta-D-galactosyl-sn-glycerol 6-alpha-D-galactosyltransferase, encoded by GRMZM2G098667 or GRMZM2G031647 or GRMZM2G160452 or AC233887.1_FG006 or GRMZM2G092588 or GRMZM2G100766 or GRMZM2G175453 or AC233887.1_FGP006 or GRMZM2G002043.
- H2O + Digalactosyl-Diacylglycerol → 1,2-Diacyl-3-Beta-D-Galactosyl-Sn-Glycerol + D-Galactose in the q. Digalactosyl-diacylglycerol galactohydrolase, encoded by GRMZM2G053554.
- Diacylglycerol + Phosphatidylcholine → 1-Acyl-Sn-Glycero-3-Phosphocholine + Triacylglycerol in the q. Phospholipid 1,2-diacyl-sn-glycerol O-acyltransferase, no gene assigned.
- Diacylglycerol + UDP-6-Sulfoquinovose → UDP + Sulfoquinovosyldiacylglycerol in the q. UDP-sulfoquinovose diacylglycerol alpha-D-sulfoquinovosyltransferase, encoded by GRMZM2G430680 or GRMZM2G021422 or GRMZM2G430680 or GRMZM2G404762 or GRMZM2G430680 or GRMZM2G051262 or GRMZM2G430680 or GRMZM2G068378 or GRMZM2G430680 or GRMZM2G068710 or GRMZM2G430680 or GRMZM2G075265 or GRMZM2G430680 or GRMZM2G130046 or GRMZM2G430680 or GRMZM2G100652 or GRMZM2G430680 or GRMZM2G056036 or GRMZM2G430680 or GRMZM2G000937 or GRMZM2G430680 or GRMZM2G048762 or GRMZM2G430680 or GRMZM2G023884 or GRMZM2G021422 or GRMZM2G404762 or GRMZM2G021422 or GRMZM2G051262 or GRMZM2G021422 or GRMZM2G068378 or GRMZM2G021422 or GRMZM2G068710 or GRMZM2G021422 or GRMZM2G075265 or GRMZM2G021422 or GRMZM2G130046 or GRMZM2G021422 or GRMZM2G100652 or GRMZM2G021422 or GRMZM2G056036 or GRMZM2G021422 or GRMZM2G000937 or GRMZM2G021422 or GRMZM2G048762 or GRMZM2G021422 or GRMZM2G023884 or GRMZM2G404762 or GRMZM2G051262 or GRMZM2G404762 or GRMZM2G068378 or GRMZM2G404762 or GRMZM2G068710 or GRMZM2G404762 or GRMZM2G075265 or GRMZM2G404762 or GRMZM2G130046 or GRMZM2G404762 or GRMZM2G100652 or GRMZM2G404762 or GRMZM2G056036 or GRMZM2G404762 or GRMZM2G000937 or GRMZM2G404762 or GRMZM2G048762 or GRMZM2G404762 or GRMZM2G023884 or GRMZM2G051262 or GRMZM2G068378 or GRMZM2G051262 or GRMZM2G068710 or GRMZM2G051262 or GRMZM2G075265 or GRMZM2G051262 or GRMZM2G130046 or GRMZM2G051262 or GRMZM2G100652 or GRMZM2G051262 or GRMZM2G056036 or GRMZM2G051262 or GRMZM2G000937 or GRMZM2G051262 or GRMZM2G048762 or GRMZM2G051262 or GRMZM2G023884 or GRMZM2G068378 or GRMZM2G068710 or GRMZM2G068378 or GRMZM2G075265 or GRMZM2G068378 or GRMZM2G130046 or GRMZM2G068378 or GRMZM2G100652 or GRMZM2G068378 or GRMZM2G056036 or GRMZM2G068378 or GRMZM2G000937 or GRMZM2G068378 or GRMZM2G048762 or GRMZM2G068378 or GRMZM2G023884 or GRMZM2G068710 or GRMZM2G075265 or GRMZM2G068710 or GRMZM2G130046 or GRMZM2G068710 or GRMZM2G100652 or GRMZM2G068710 or GRMZM2G056036 or GRMZM2G068710 or GRMZM2G000937 or GRMZM2G068710 or GRMZM2G048762 or GRMZM2G068710 or GRMZM2G023884 or GRMZM2G075265 or GRMZM2G130046 or GRMZM2G075265 or GRMZM2G100652 or GRMZM2G075265 or GRMZM2G056036 or GRMZM2G075265 or GRMZM2G000937 or GRMZM2G075265 or GRMZM2G048762 or GRMZM2G075265 or GRMZM2G023884 or GRMZM2G130046 or GRMZM2G100652 or GRMZM2G130046 or GRMZM2G056036 or GRMZM2G130046 or GRMZM2G000937 or GRMZM2G130046 or GRMZM2G048762 or GRMZM2G130046 or GRMZM2G023884 or GRMZM2G100652 or GRMZM2G056036 or GRMZM2G100652 or GRMZM2G000937 or GRMZM2G100652 or GRMZM2G048762 or GRMZM2G100652 or GRMZM2G023884 or GRMZM2G056036 or GRMZM2G000937 or GRMZM2G056036 or GRMZM2G048762 or GRMZM2G056036 or GRMZM2G023884 or GRMZM2G000937 or GRMZM2G048762 or GRMZM2G000937 or GRMZM2G023884 or GRMZM2G048762 or GRMZM2G023884.
- 1-Acylglycerol + H2O → Fatty Acid + Glycerol in the compartment p. 1-acylglycerol acylhydrolase, encoded by GRMZM2G041249 or GRMZM2G172098.
- Fatty Acid + Glycerol → Triacylglycerol in the compartment p. Glycerol acylhydrolase, encoded by NP_043092.
- 1-Acylglycerol + H2O → Glycerol + Fatty Acid in the d. 1-acylglycerol acylhydrolase, encoded by GRMZM2G041249 or GRMZM2G172098.
- ATP + Glycerol → ADP + Glycerol-3P in the d. ATP glycerol 3-phosphotransferase, encoded by GRMZM2G023163.
- 1-Acylglycerol + H2O → Fatty Acid + Glycerol in the q. 1-acylglycerol acylhydrolase, encoded by GRMZM2G041249 or GRMZM2G172098.
- L-Phosphatidate + H2O → Diacylglycerol + Orthophosphate in the endoplasmic reticulum. 1,2-diacyl-sn-glycerol 3-phosphate phosphohydrolase, encoded by GRMZM2G174343 or GRMZM2G077187 or GRMZM2G174343 or GRMZM2G024615 or GRMZM2G174343 or GRMZM2G061568 or GRMZM2G174343 or GRMZM2G024144 or GRMZM2G174343 or GRMZM2G050658 or GRMZM2G174343 or GRMZM2G447433 or GRMZM2G077187 or GRMZM2G024615 or GRMZM2G077187 or GRMZM2G061568 or GRMZM2G077187 or GRMZM2G024144 or GRMZM2G077187 or GRMZM2G050658 or GRMZM2G077187 or GRMZM2G447433 or GRMZM2G024615 or GRMZM2G061568 or GRMZM2G024615 or GRMZM2G024144 or GRMZM2G024615 or GRMZM2G050658 or GRMZM2G024615 or GRMZM2G447433 or GRMZM2G061568 or GRMZM2G024144 or GRMZM2G061568 or GRMZM2G050658 or GRMZM2G061568 or GRMZM2G447433 or GRMZM2G024144 or GRMZM2G050658 or GRMZM2G024144 or GRMZM2G447433 or GRMZM2G050658 or GRMZM2G447433.
- Triacylglycerol + H2O → Fatty Acid + Diacylglycerol in the mitochondrion. Triacylglycerol acylhydrolase, encoded by ACG44547.
- UDP-6-Sulfoquinovose + Diacylglycerol → Sulfoquinovosyldiacylglycerol + UDP in the mitochondrion. UDP-sulfoquinovose diacylglycerol alpha-D-sulfoquinovosyltransferase, encoded by GRMZM2G430680 or GRMZM2G021422 or GRMZM2G430680 or GRMZM2G404762 or GRMZM2G430680 or GRMZM2G051262 or GRMZM2G430680 or GRMZM2G068378 or GRMZM2G430680 or GRMZM2G068710 or GRMZM2G430680 or GRMZM2G075265 or GRMZM2G430680 or GRMZM2G130046 or GRMZM2G430680 or GRMZM2G100652 or GRMZM2G430680 or GRMZM2G056036 or GRMZM2G430680 or GRMZM2G000937 or GRMZM2G430680 or GRMZM2G048762 or GRMZM2G430680 or GRMZM2G023884 or GRMZM2G021422 or GRMZM2G404762 or GRMZM2G021422 or GRMZM2G051262 or GRMZM2G021422 or GRMZM2G068378 or GRMZM2G021422 or GRMZM2G068710 or GRMZM2G021422 or GRMZM2G075265 or GRMZM2G021422 or GRMZM2G130046 or GRMZM2G021422 or GRMZM2G100652 or GRMZM2G021422 or GRMZM2G056036 or GRMZM2G021422 or GRMZM2G000937 or GRMZM2G021422 or GRMZM2G048762 or GRMZM2G021422 or GRMZM2G023884 or GRMZM2G404762 or GRMZM2G051262 or GRMZM2G404762 or GRMZM2G068378 or GRMZM2G404762 or GRMZM2G068710 or GRMZM2G404762 or GRMZM2G075265 or GRMZM2G404762 or GRMZM2G130046 or GRMZM2G404762 or GRMZM2G100652 or GRMZM2G404762 or GRMZM2G056036 or GRMZM2G404762 or GRMZM2G000937 or GRMZM2G404762 or GRMZM2G048762 or GRMZM2G404762 or GRMZM2G023884 or GRMZM2G051262 or GRMZM2G068378 or GRMZM2G051262 or GRMZM2G068710 or GRMZM2G051262 or GRMZM2G075265 or GRMZM2G051262 or GRMZM2G130046 or GRMZM2G051262 or GRMZM2G100652 or GRMZM2G051262 or GRMZM2G056036 or GRMZM2G051262 or GRMZM2G000937 or GRMZM2G051262 or GRMZM2G048762 or GRMZM2G051262 or GRMZM2G023884 or GRMZM2G068378 or GRMZM2G068710 or GRMZM2G068378 or GRMZM2G075265 or GRMZM2G068378 or GRMZM2G130046 or GRMZM2G068378 or GRMZM2G100652 or GRMZM2G068378 or GRMZM2G056036 or GRMZM2G068378 or GRMZM2G000937 or GRMZM2G068378 or GRMZM2G048762 or GRMZM2G068378 or GRMZM2G023884 or GRMZM2G068710 or GRMZM2G075265 or GRMZM2G068710 or GRMZM2G130046 or GRMZM2G068710 or GRMZM2G100652 or GRMZM2G068710 or GRMZM2G056036 or GRMZM2G068710 or GRMZM2G000937 or GRMZM2G068710 or GRMZM2G048762 or GRMZM2G068710 or GRMZM2G023884 or GRMZM2G075265 or GRMZM2G130046 or GRMZM2G075265 or GRMZM2G100652 or GRMZM2G075265 or GRMZM2G056036 or GRMZM2G075265 or GRMZM2G000937 or GRMZM2G075265 or GRMZM2G048762 or GRMZM2G075265 or GRMZM2G023884 or GRMZM2G130046 or GRMZM2G100652 or GRMZM2G130046 or GRMZM2G056036 or GRMZM2G130046 or GRMZM2G000937 or GRMZM2G130046 or GRMZM2G048762 or GRMZM2G130046 or GRMZM2G023884 or GRMZM2G100652 or GRMZM2G056036 or GRMZM2G100652 or GRMZM2G000937 or GRMZM2G100652 or GRMZM2G048762 or GRMZM2G100652 or GRMZM2G023884 or GRMZM2G056036 or GRMZM2G000937 or GRMZM2G056036 or GRMZM2G048762 or GRMZM2G056036 or GRMZM2G023884 or GRMZM2G000937 or GRMZM2G048762 or GRMZM2G000937 or GRMZM2G023884 or GRMZM2G048762 or GRMZM2G023884.